Arginine and proline metabolism in Liberibacter crescens BT-1
Subsystem of KBase model GCF_000325745.1, a genome-scale metabolic model of Liberibacter crescens BT-1. It holds 17 reactions and 10 genes.
The model file names no subsystems; reactions are grouped by the subsystem or pathway that their identifiers have in BiGG, VMH, KEGG or MetaCyc, so a group may be only a fragment of its pathway.

1. N2-Acetyl-L-ornithine:2-oxoglutarate aminotransferase, EC 2.6.1.11
   2-Oxoglutarate + N-Acetylornithine ⇌ L-Glutamate + 2-Acetamido-5-oxopentanoate  (cytosol)
   Genes: B488_RS00750

2. ATP:L-glutamate 5-phosphotransferase, EC 2.7.2.11
   ATP + L-Glutamate ⇌ ADP + L-Glutamyl 5-phosphate  (cytosol)
   Genes: B488_RS05885

3. L-glutamate-5-semialdehyde:NADP+ 5-oxidoreductase (phosphorylating), EC 1.2.1.41
   NADPH + H+ + L-Glutamyl 5-phosphate → NADP + Phosphate + L-Glutamate5-semialdehyde  (cytosol)
   Genes: B488_RS05890

4. L-glutamate 5-semialdehyde dehydratase (spontaneous)
   L-Glutamate5-semialdehyde → H2O + H+ + 1-Pyrroline-5-carboxylate  (cytosol)

5. L-Proline:NADP+ 5-oxidoreductase, EC 1.5.1.2
   NADP + L-Proline ⇌ NADPH + 2 H+ + 1-Pyrroline-5-carboxylate  (cytosol)
   Genes: B488_RS06060

6. L-Proline:NAD+ 5-oxidoreductase, EC 1.5.1.2
   NAD + L-Proline ⇌ NADH + 2 H+ + 1-Pyrroline-5-carboxylate  (cytosol)
   Genes: B488_RS06060

7. Acetyl-CoA:L-glutamate N-acetyltransferase, EC 2.3.1.1
   Acetyl-CoA + L-Glutamate → CoA + H+ + N-Acetyl-L-glutamate  (cytosol)
   Genes: B488_RS01650

8. N2-Acetyl-L-ornithine:L-glutamate N-acetyltransferase, EC 2.3.1.35
   L-Glutamate + N-Acetylornithine ⇌ Ornithine + N-Acetyl-L-glutamate  (cytosol)
   Genes: B488_RS01650

9. L-ornithine carboxy-lyase (putrescine-forming), EC 4.1.1.17
   Ornithine + H+ → CO2 + Putrescine  (cytosol)
   Genes: B488_RS04400

10. putrescine:pyruvate aminotransferase, EC 2.6.1.-, 2.6.1.113, 2.6.1.29
   Pyruvate + Putrescine → L-Alanine + 4-Aminobutanal  (cytosol)

11. 4-Aminobutyraldehyde:NAD+ oxidoreductase, EC 1.2.1.3
   H2O + NADP + 4-Aminobutanal → NADPH + 2 H+ + GABA  (cytosol)
   Genes: B488_RS04015

12. 4-aminobutanal:NAD+ 1-oxidoreductase, EC 1.2.1.-, 1.2.1.19, 1.2.1.3
   H2O + NAD + 4-Aminobutanal → NADH + 2 H+ + GABA  (cytosol)
   Genes: B488_RS04015

13. Spermidine:(acceptor) oxidoreductase, EC 1.5.3.14, 1.5.99.6
   H2O2 + 4-Aminobutanal + 1,3-Propanediamine → H2O + O2 + Spermidine  (cytosol)

14. Carbamoyl-phosphate:L-ornithine carbamoyltransferase, EC 2.1.3.3
   Ornithine + Carbamoylphosphate → Phosphate + H+ + Citrulline  (cytosol)
   Genes: B488_RS00745

15. ATP:N-acetyl-L-glutamate 5-phosphotransferase, EC 2.7.2.8
   ATP + N-Acetyl-L-glutamate ⇌ ADP + n-acetylglutamyl-phosphate  (cytosol)
   Genes: B488_RS06440

16. N-acetyl-L-glutamate-5-semialdehyde:NADP+ 5-oxidoreductase (phosphrylating), EC 1.2.1.38
   NADPH + H+ + n-acetylglutamyl-phosphate → NADP + Phosphate + 2-Acetamido-5-oxopentanoate  (cytosol)
   Genes: B488_RS05625

17. L-arginine carboxy-lyase (agmatine-forming), EC 4.1.1.19
   L-Arginine + H+ → CO2 + Agmatine  (cytosol)
   Genes: B488_RS04400